# Metabolic pathways - Berryella wangjianweii (part 4 of 4)
KEGG pathway bwa01100
Organism: Berryella wangjianweii (Prokaryotes > Bacteria > Actinomycetota > Berryella)
Genes are placed on KEGG's reference pathway by orthology. The organism may not use every step.

Further reactions
* Dimethylallyl diphosphate <=> tRNA containing 6-isopentenyladenosine. Dimethylallyl diphosphate + tRNA adenine <=> Diphosphate + tRNA containing 6-isopentenyladenosine (R01122, EC 2.5.1.75). Catalysed by tRNA dimethylallyltransferase: miaA (HLV38_01665).
* D-Fructose 1-phosphate <=> Glycerone phosphate. D-Fructose 1-phosphate <=> Glycerone phosphate + D-Glyceraldehyde (R02568, EC 4.1.2.13). Catalysed by fructose-bisphosphate aldolase / 6-deoxy-5-ketofructose 1-phosphate synthase: HLV38_04495.
* D-Fructose 1-phosphate <=> 6-Deoxy-5-ketofructose 1-phosphate. Methylglyoxal + D-Fructose 1-phosphate <=> D-Glyceraldehyde + 6-Deoxy-5-ketofructose 1-phosphate (R10050, EC 2.2.1.11). Catalysed by fructose-bisphosphate aldolase / 6-deoxy-5-ketofructose 1-phosphate synthase: HLV38_04495.
* beta-D-Glucose <=> beta-D-Glucose 6-phosphate. ATP + beta-D-Glucose <=> ADP + beta-D-Glucose 6-phosphate (R01600, EC 2.7.1.2). Catalysed by glucokinase: HLV38_07105.
* CTP <=> CMP. CTP + H2O <=> CMP + Diphosphate (R00515, EC 3.6.1.-). Catalysed by nucleoside triphosphate pyrophosphatase: maf (HLV38_06890).
* CDP <=> CMP. ATP + CMP <=> ADP + CDP (R00512, EC 2.7.4.25). Catalysed by CMP/dCMP kinase: HLV38_00550.
* dCTP <=> dUTP. dCTP + H2O <=> dUTP + Ammonia (R02325, EC 3.5.4.13). Catalysed by dCTP deaminase: HLV38_04880.
* dUDP <=> dUMP. ATP + dUMP <=> ADP + dUDP (R02098, EC 2.7.4.9). Catalysed by dTMP kinase: tmk.
* dUTP <=> UTP. UTP + Formate <=> dUTP + CO2 + H2O (R11635, EC 1.1.98.6). Catalysed by ribonucleoside-triphosphate reductase (formate): nrdD.
* CTP <=> dCTP. CTP + Formate <=> dCTP + CO2 + H2O (R11636, EC 1.1.98.6). Catalysed by ribonucleoside-triphosphate reductase (formate): nrdD.
* D-Lysine <=> 6-Amino-2-oxohexanoate. D-Lysine + 2-Oxo acid <=> 6-Amino-2-oxohexanoate + D-Amino acid (R02851, EC 2.6.1.21). Catalysed by D-alanine transaminase: HLV38_04835.
* L-Serine <=> Dehydroalanine. L-Serine <=> Dehydroalanine + H2O (R00590, EC 4.3.1.17). Catalysed by L-serine dehydratase: sdaAA.
* L-Serine <=> 5,10-Methylenetetrahydromethanopterin. L-Serine + 5,6,7,8-Tetrahydromethanopterin <=> 5,10-Methylenetetrahydromethanopterin + Glycine + H2O (R09099, EC 2.1.2.1). Catalysed by glycine hydroxymethyltransferase: HLV38_04305.
* Hydroxyproline <=> L-1-Pyrroline-3-hydroxy-5-carboxylate. Hydroxyproline + NAD+ <=> L-1-Pyrroline-3-hydroxy-5-carboxylate + NADH + H+ (R03291, EC 1.5.1.2). Catalysed by pyrroline-5-carboxylate reductase: proC.
* Hydroxyproline <=> L-1-Pyrroline-3-hydroxy-5-carboxylate. Hydroxyproline + NADP+ <=> L-1-Pyrroline-3-hydroxy-5-carboxylate + NADPH + H+ (R03293, EC 1.5.1.2). Catalysed by pyrroline-5-carboxylate reductase: proC.
* alpha-D-Ribose 1-phosphate <=> D-Ribose 5-phosphate (R01057, EC 5.4.2.2). Catalysed by phosphoglucomutase: HLV38_05480.
* UMP <=> UTP. UTP + H2O <=> UMP + Diphosphate (R00662, EC 3.6.1.-). Catalysed by nucleoside triphosphate pyrophosphatase: maf.
* UMP <=> Uracil. UMP + Diphosphate <=> Uracil + 5-Phospho-alpha-D-ribose 1-diphosphate (R00966, EC 2.4.2.9). Catalysed by uracil phosphoribosyltransferase: upp (HLV38_04300); pyrimidine operon attenuation protein / uracil phosphoribosyltransferase: pyrR (HLV38_01900).
* Thiamin diphosphate <=> Thiamin monophosphate. Thiamin diphosphate + H2O <=> Thiamin monophosphate + Orthophosphate (R00615, EC 3.6.1.-). Catalysed by ribosome biogenesis GTPase / thiamine phosphate phosphatase: rsgA.
* Thiamin diphosphate <=> Thiamin triphosphate. Thiamin diphosphate + ADP <=> Thiamin triphosphate + AMP (R11319, EC 2.7.4.3). Catalysed by adenylate kinase: HLV38_07085.
* 2-Polyprenyl-6-methoxy-1,4-benzoquinone <=> 2-Polyprenyl-3-methyl-6-methoxy-1,4-benzoquinone. 2-Polyprenyl-6-methoxy-1,4-benzoquinone + S-Adenosyl-L-methionine <=> 2-Polyprenyl-3-methyl-6-methoxy-1,4-benzoquinone + S-Adenosyl-L-homocysteine (R08774). Catalysed by demethylmenaquinone methyltransferase / 2-methoxy-6-polyprenyl-1,4-benzoquinol methylase: HLV38_03200.
* Links Ubiquinol and Ubiquinone. 2 Ubiquinol + Oxygen + 4 H+ <=> 2 Ubiquinone + 2 H2O + 4 H+ (R11325, EC 7.1.1.7). Catalysed by cytochrome bd ubiquinol oxidase subunit I: HLV38_04435; cytochrome bd ubiquinol oxidase subunit II: cydB (HLV38_04430).
* meso-2,6-Diaminoheptanedioate <=> UDP-N-acetylmuramoyl-L-alanyl-gamma-D-glutamyl-meso-2,6-diaminopimelate. ATP + UDP-N-acetylmuramoyl-L-alanyl-D-glutamate + meso-2,6-Diaminoheptanedioate <=> ADP + Orthophosphate + UDP-N-acetylmuramoyl-L-alanyl-gamma-D-glutamyl-meso-2,6-diaminopimelate (R02788, EC 6.3.2.13). Catalysed by UDP-N-acetylmuramoyl-L-alanyl-D-glutamate--2,6-diaminopimelate ligase: HLV38_07275.
* UDP-N-acetylmuramoyl-L-alanyl-gamma-D-glutamyl-meso-2,6-diaminopimelate <=> UDP-N-acetylmuramoyl-L-alanyl-D-glutamyl-6-carboxy-L-lysyl-D-alanyl-D-alanine. ATP + UDP-N-acetylmuramoyl-L-alanyl-gamma-D-glutamyl-meso-2,6-diaminopimelate + D-Alanyl-D-alanine <=> ADP + Orthophosphate + UDP-N-acetylmuramoyl-L-alanyl-D-glutamyl-6-carboxy-L-lysyl-D-alanyl-D-alanine (R04617, EC 6.3.2.10). Catalysed by UDP-N-acetylmuramoyl-tripeptide--D-alanyl-D-alanine ligase: HLV38_07280.
* UDP-N-acetylmuramoyl-L-alanyl-D-glutamyl-6-carboxy-L-lysyl-D-alanyl-D-alanine <=> Undecaprenyl-diphospho-N-acetylmuramoyl-L-alanyl-D-glutamyl-meso-2,6-diaminopimeloyl-D-alanyl-D-alanine. UDP-N-acetylmuramoyl-L-alanyl-D-glutamyl-6-carboxy-L-lysyl-D-alanyl-D-alanine + di-trans,poly-cis-Undecaprenyl phosphate <=> UMP + Undecaprenyl-diphospho-N-acetylmuramoyl-L-alanyl-D-glutamyl-meso-2,6-diaminopimeloyl-D-alanyl-D-alanine (R05630, EC 2.7.8.13). Catalysed by phospho-N-acetylmuramoyl-pentapeptide-transferase: HLV38_07285.
* Undecaprenyl-diphospho-N-acetylmuramoyl-L-alanyl-D-glutamyl-meso-2,6-diaminopimeloyl-D-alanyl-D-alanine <=> Undecaprenyl-diphospho-N-acetylmuramoyl-(N-acetylglucosamine)-L-alanyl-D-glutamyl-meso-2,6-diaminopimeloyl-D-alanyl-D-alanine. Undecaprenyl-diphospho-N-acetylmuramoyl-L-alanyl-D-glutamyl-meso-2,6-diaminopimeloyl-D-alanyl-D-alanine + UDP-N-acetyl-alpha-D-glucosamine <=> Undecaprenyl-diphospho-N-acetylmuramoyl-(N-acetylglucosamine)-L-alanyl-D-glutamyl-meso-2,6-diaminopimeloyl-D-alanyl-D-alanine + UDP (R05032, EC 2.4.1.227). Catalysed by UDP-N-acetylglucosamine--N-acetylmuramyl-(pentapeptide) pyrophosphoryl-undecaprenol N-acetylglucosamine transferase: HLV38_07300.
* D-Glucuronolactone <=> D-Glucarate. D-Glucuronolactone + NAD+ + 2 H2O <=> D-Glucarate + NADH + H+ (R02957, EC 1.2.1.3). Catalysed by aldehyde dehydrogenase (NAD+): HLV38_02420.
* O-Succinyl-L-homoserine <=> 2-Oxobutanoate. O-Succinyl-L-homoserine + H2O <=> 2-Oxobutanoate + Succinate + Ammonia (R00999, EC 2.5.1.48). Catalysed by cystathionine gamma-synthase: HLV38_07005.
* O-Succinyl-L-homoserine <=> L-Homocysteine. O-Succinyl-L-homoserine + Hydrogen sulfide <=> L-Homocysteine + Succinate (R01288, EC 2.5.1.48). Catalysed by cystathionine gamma-synthase: HLV38_07005.
* Indole-3-acetaldehyde <=> Indole-3-acetate. Indole-3-acetaldehyde + NAD+ + H2O <=> Indole-3-acetate + NADH + H+ (R02678, EC 1.2.1.3). Catalysed by aldehyde dehydrogenase (NAD+): HLV38_02420.
* (Indol-3-yl)acetamide <=> Indole-3-acetate. (Indol-3-yl)acetamide + H2O <=> Indole-3-acetate + Ammonia (R03096, EC 3.5.1.4). Catalysed by amidase: HLV38_01285, HLV38_05640.
* Nicotinate D-ribonucleotide <=> Nicotinate. Nicotinate D-ribonucleotide + Diphosphate + ADP + Orthophosphate <=> Nicotinate + 5-Phospho-alpha-D-ribose 1-diphosphate + ATP + H2O + H+ (R01724, EC 6.3.4.21). Catalysed by nicotinate phosphoribosyltransferase: HLV38_03020.
* Nicotinate <=> Nicotinamide. Nicotinamide + H2O <=> Nicotinate + Ammonia (R01268, EC 3.5.1.19). Catalysed by nicotinamidase/pyrazinamidase: HLV38_02595.
* NAD+ <=> NADP+. ATP + NAD+ <=> ADP + NADP+ (R00104, EC 2.7.1.23). Catalysed by NAD+ kinase: HLV38_07215.
* dGDP <=> dGMP. ATP + dGMP <=> ADP + dGDP (R02090, EC 2.7.4.8). Catalysed by guanylate kinase: gmk.
* dCDP <=> dCMP. ATP + dCMP <=> ADP + dCDP (R01665, EC 2.7.4.25). Catalysed by CMP/dCMP kinase: HLV38_00550.
* L-Alanine <=> D-Alanine (R00401, EC 5.1.1.1). Catalysed by alanine racemase: alr (HLV38_06625).
* Formate <=> CO2. Formate + NAD+ <=> H+ + CO2 + NADH (R00519, EC 1.17.1.9). Catalysed by formate dehydrogenase major subunit: HLV38_03220; formate dehydrogenase iron-sulfur subunit: HLV38_03215; formate dehydrogenase subunit gamma: HLV38_03210.
* 4-Guanidinobutanamide <=> 4-Guanidinobutanoate. 4-Guanidinobutanamide + H2O <=> 4-Guanidinobutanoate + Ammonia (R03180, EC 3.5.1.4). Catalysed by amidase: HLV38_01285, HLV38_05640.
* D-Arginine <=> 5-Guanidino-2-oxopentanoate. D-Arginine + 2-Oxo acid <=> 5-Guanidino-2-oxopentanoate + D-Amino acid (R02924, EC 2.6.1.21). Catalysed by D-alanine transaminase: HLV38_04835.
* Pyridoxamine phosphate <=> Pyridoxamine. ATP + Pyridoxamine <=> ADP + Pyridoxamine phosphate (R02493, EC 2.7.1.35). Catalysed by pyridoxine kinase: HLV38_04575.
* O-Phospho-L-serine <=> L-Cysteine. O-Phospho-L-serine + Hydrogen sulfide <=> L-Cysteine + Orthophosphate (R07274, EC 2.5.1.47). Catalysed by cysteine synthase: cysK.
* dTTP <=> dTMP. dTTP + H2O <=> dTMP + Diphosphate (R11323, EC 3.6.1.-). Catalysed by nucleoside triphosphate pyrophosphatase: maf.
* Biotin <=> Biotinyl-5'-AMP. ATP + Biotin <=> Diphosphate + Biotinyl-5'-AMP (R01074, EC 6.3.4.15). Catalysed by BirA family transcriptional regulator, biotin operon repressor / biotin---[acetyl-CoA-carboxylase] ligase: HLV38_06910.
* Biotinyl-5'-AMP <=> Holo-[carboxylase]. Biotinyl-5'-AMP + Apo-[carboxylase] <=> AMP + Holo-[carboxylase] (R05145, EC 6.3.4.15). Catalysed by BirA family transcriptional regulator, biotin operon repressor / biotin---[acetyl-CoA-carboxylase] ligase: HLV38_06910.
* Tetrahydrobiopterin <=> 7,8-Dihydrobiopterin. Tetrahydrobiopterin + NADP+ <=> 7,8-Dihydrobiopterin + NADPH + H+ (R11765, EC 1.5.1.3). Catalysed by dihydrofolate reductase: HLV38_06310.
* 5-Oxoproline <=> L-Glutamate. ATP + 5-Oxoproline + 2 H2O <=> ADP + Orthophosphate + L-Glutamate (R00251, EC 3.5.2.9). Catalysed by 5-oxoprolinase (ATP-hydrolysing) subunit A: HLV38_06670.
* Propanoate <=> Propanoyl phosphate. ATP + Propanoate <=> ADP + Propanoyl phosphate (R01353, EC 2.7.2.1). Catalysed by acetate kinase: HLV38_01465.
* Agmatine <=> N-Carbamoylputrescine. Agmatine + H2O <=> N-Carbamoylputrescine + Ammonia (R01416, EC 3.5.3.12). Catalysed by agmatine deiminase: aguA (HLV38_02325).
* 4-Aminobutyraldehyde <=> 4-Aminobutanoate. 4-Aminobutyraldehyde + NADP+ + H2O <=> 4-Aminobutanoate + NADPH + H+ (R01986, EC 1.2.1.3). Catalysed by aldehyde dehydrogenase (NAD+): HLV38_02420.
* 4-Aminobutyraldehyde <=> 4-Aminobutanoate. 4-Aminobutyraldehyde + NAD+ + H2O <=> 4-Aminobutanoate + NADH + H+ (R02549, EC 1.2.1.3). Catalysed by aldehyde dehydrogenase (NAD+): HLV38_02420.
* 3'-Phosphoadenylyl sulfate <=> Adenylyl sulfate. 3'-Phosphoadenylyl sulfate + H2O <=> Adenylyl sulfate + Orthophosphate (R00508, EC 3.1.3.7). Catalysed by bifunctional oligoribonuclease and PAP phosphatase NrnA: HLV38_01985.
* UDP-L-arabinose <=> UDP-L-arabinofuranose (R09009, EC 5.4.99.9). Catalysed by UDP-galactopyranose mutase: glf.
* sn-Glycerol 3-phosphate <=> Glycerone phosphate. sn-Glycerol 3-phosphate + NAD+ <=> Glycerone phosphate + NADH + H+ (R00842, EC 1.1.1.94). Catalysed by glycerol-3-phosphate dehydrogenase (NAD(P)+): HLV38_00580.
* sn-Glycerol 3-phosphate <=> Glycerone phosphate. sn-Glycerol 3-phosphate + NADP+ <=> Glycerone phosphate + NADPH + H+ (R00844, EC 1.1.1.94). Catalysed by glycerol-3-phosphate dehydrogenase (NAD(P)+): HLV38_00580.
* sn-Glycerol 3-phosphate <=> Glycerol. ATP + Glycerol <=> ADP + sn-Glycerol 3-phosphate (R00847, EC 2.7.1.30). Catalysed by glycerol kinase: glpK (HLV38_04315).
* sn-Glycerol 3-phosphate <=> 1-Acyl-sn-glycerol 3-phosphate. Acyl phosphate + sn-Glycerol 3-phosphate <=> 1-Acyl-sn-glycerol 3-phosphate + Orthophosphate (R12241, EC 2.3.1.275). Catalysed by acyl phosphate:glycerol-3-phosphate acyltransferase: plsY (HLV38_00575).
* 1,2-Diacyl-sn-glycerol <=> 3-D-Glucosyl-1,2-diacylglycerol. UDP-glucose + 1,2-Diacyl-sn-glycerol <=> UDP + 3-D-Glucosyl-1,2-diacylglycerol (R02689, EC 2.4.1.315). Catalysed by processive 1,2-diacylglycerol beta-glucosyltransferase: HLV38_06510.
* 3-D-Glucosyl-1,2-diacylglycerol <=> Diglucosyldiacylglycerol. 3-D-Glucosyl-1,2-diacylglycerol + UDP-glucose <=> Diglucosyldiacylglycerol + UDP (R04377, EC 2.4.1.315). Catalysed by processive 1,2-diacylglycerol beta-glucosyltransferase: HLV38_06510.
* N-Acetyl-D-glucosamine 6-phosphate <=> D-Glucosamine 6-phosphate. N-Acetyl-D-glucosamine 6-phosphate + H2O <=> D-Glucosamine 6-phosphate + Acetate (R02059, EC 3.5.1.25). Catalysed by N-acetylglucosamine-6-phosphate deacetylase: nagA (HLV38_07095).
* N-Acetyl-D-glucosamine 6-phosphate <=> N-Acetyl-D-mannosamine 6-phosphate (R02087, EC 5.1.3.9). Catalysed by N-acylglucosamine-6-phosphate 2-epimerase: HLV38_07100.
* CDP-diacylglycerol + Phosphatidylglycerol <=> Cardiolipin. Phosphatidylglycerol + CDP-diacylglycerol <=> Cardiolipin + CMP (R02030, EC 2.7.8.41). Catalysed by cardiolipin synthase (CMP-forming): HLV38_01580.
* D-Glucose 6-phosphate <=> D-Glucose. ATP + D-Glucose <=> ADP + D-Glucose 6-phosphate (R00299, EC 2.7.1.2). Catalysed by glucokinase: HLV38_07105.
* D-Glucose 6-phosphate <=> D-Fructose 6-phosphate (R00771, EC 5.3.1.9). Catalysed by glucose-6-phosphate isomerase: HLV38_04470.
* D-Ornithine <=> 5-Amino-2-oxopentanoic acid. D-Ornithine + 2-Oxo acid <=> 5-Amino-2-oxopentanoic acid + D-Amino acid (R02459, EC 2.6.1.21). Catalysed by D-alanine transaminase: HLV38_04835.
* Glutathione disulfide <=> Glutathione. Hydrogen peroxide + 2 Glutathione <=> Glutathione disulfide + 2 H2O (R00274, EC 1.11.1.9). Catalysed by glutathione peroxidase: HLV38_04345.
* Tetrathionate <=> Thiosulfate. Tetrathionate + 2 e- <=> 2 Thiosulfate (R10150). Catalysed by tetrathionate reductase subunit A: HLV38_05905.
* L-Asparagine <=> L-Aspartate. ATP + L-Aspartate + L-Glutamine + H2O <=> AMP + Diphosphate + L-Asparagine + L-Glutamate (R00578, EC 6.3.5.4). Catalysed by asparagine synthase (glutamine-hydrolysing): asnB (HLV38_06245), asnB (HLV38_07235).
* ITP <=> IMP. ITP + H2O <=> IMP + Diphosphate (R00720, EC 3.6.1.66). Catalysed by XTP/dITP diphosphohydrolase: rdgB.
* ITP <=> IDP. ATP + IDP <=> ADP + ITP (R00722, EC 2.7.4.6). Catalysed by nucleoside-diphosphate kinase: ndk.
* (R)-S-Lactoylglutathione <=> (R)-Lactate. (R)-S-Lactoylglutathione + H2O <=> Glutathione + (R)-Lactate (R01736, EC 3.1.2.6). Catalysed by hydroxyacylglutathione hydrolase: HLV38_03715.
* O-Acetyl-L-homoserine <=> L-Homocysteine. O-Acetyl-L-homoserine + Thiosulfate + Thioredoxin + H+ <=> L-Homocysteine + Sulfite + Thioredoxin disulfide + Acetate (R02026). Catalysed by cystathionine gamma-synthase: HLV38_07005.
* Imidazole-4-acetaldehyde <=> Imidazole-4-acetate. Imidazole-4-acetaldehyde + NAD+ + H2O <=> Imidazole-4-acetate + NADH + H+ (R04065, EC 1.2.1.3). Catalysed by aldehyde dehydrogenase (NAD+): HLV38_02420.
* Nicotinamide D-ribonucleotide <=> NAD+. ATP + Nicotinamide D-ribonucleotide <=> Diphosphate + NAD+ (R00137, EC 2.7.7.18). Catalysed by nicotinate-nucleotide adenylyltransferase: nadD.
* beta-D-Fructose 6-phosphate <=> alpha-D-Glucose 6-phosphate. alpha-D-Glucose 6-phosphate <=> beta-D-Fructose 6-phosphate (R02740, EC 5.3.1.9). Catalysed by glucose-6-phosphate isomerase: HLV38_04470.
* UDP-N-acetylmuramoyl-L-alanine <=> UDP-N-acetylmuramoyl-L-alanyl-D-glutamate. ATP + UDP-N-acetylmuramoyl-L-alanine + D-Glutamate <=> ADP + Orthophosphate + UDP-N-acetylmuramoyl-L-alanyl-D-glutamate (R02783, EC 6.3.2.9). Catalysed by UDP-N-acetylmuramoylalanine--D-glutamate ligase: murD (HLV38_07290).
* UDP-N-acetylmuramoyl-L-alanyl-gamma-D-glutamyl-L-lysine <=> UDPMurNAc(oyl-L-Ala-D-gamma-Glu-L-Lys-D-Ala-D-Ala). ATP + UDP-N-acetylmuramoyl-L-alanyl-gamma-D-glutamyl-L-lysine + D-Alanyl-D-alanine <=> ADP + Orthophosphate + UDPMurNAc(oyl-L-Ala-D-gamma-Glu-L-Lys-D-Ala-D-Ala) (R04573, EC 6.3.2.10). Catalysed by UDP-N-acetylmuramoyl-tripeptide--D-alanyl-D-alanine ligase: HLV38_07280.
* UDPMurNAc(oyl-L-Ala-D-gamma-Glu-L-Lys-D-Ala-D-Ala) <=> MurAc(oyl-L-Ala-D-gamma-Glu-L-Lys-D-Ala-D-Ala)-diphospho-undecaprenol. UDPMurNAc(oyl-L-Ala-D-gamma-Glu-L-Lys-D-Ala-D-Ala) + di-trans,poly-cis-Undecaprenyl phosphate <=> UMP + MurAc(oyl-L-Ala-D-gamma-Glu-L-Lys-D-Ala-D-Ala)-diphospho-undecaprenol (R05629, EC 2.7.8.13). Catalysed by phospho-N-acetylmuramoyl-pentapeptide-transferase: HLV38_07285.
* MurAc(oyl-L-Ala-D-gamma-Glu-L-Lys-D-Ala-D-Ala)-diphospho-undecaprenol <=> Undecaprenyl-diphospho-N-acetylmuramoyl-(N-acetylglucosamine)-L-alanyl-gamma-D-glutamyl-L-lysyl-D-alanyl-D-alanine. MurAc(oyl-L-Ala-D-gamma-Glu-L-Lys-D-Ala-D-Ala)-diphospho-undecaprenol + UDP-N-acetyl-alpha-D-glucosamine <=> Undecaprenyl-diphospho-N-acetylmuramoyl-(N-acetylglucosamine)-L-alanyl-gamma-D-glutamyl-L-lysyl-D-alanyl-D-alanine + UDP (R05662, EC 2.4.1.227). Catalysed by UDP-N-acetylglucosamine--N-acetylmuramyl-(pentapeptide) pyrophosphoryl-undecaprenol N-acetylglucosamine transferase: HLV38_07300.
* Undecaprenyl-diphospho-N-acetylmuramoyl-(N-acetylglucosamine)-L-alanyl-gamma-D-glutamyl-L-lysyl-D-alanyl-D-alanine <=> Undecaprenyl-diphospho-N-acetylmuramoyl-(N-acetylglucosamine)-L-alanyl-D-isoglutaminyl-L-lysyl-D-alanyl-D-alanine. ATP + Undecaprenyl-diphospho-N-acetylmuramoyl-(N-acetylglucosamine)-L-alanyl-gamma-D-glutamyl-L-lysyl-D-alanyl-D-alanine + Ammonia <=> ADP + Orthophosphate + Undecaprenyl-diphospho-N-acetylmuramoyl-(N-acetylglucosamine)-L-alanyl-D-isoglutaminyl-L-lysyl-D-alanyl-D-alanine (R05030, EC 6.3.5.13). Catalysed by lipid II isoglutaminyl synthase (glutamine-hydrolysing): HLV38_05085.
* XTP <=> Xanthosine 5'-phosphate. XTP + H2O <=> Xanthosine 5'-phosphate + Diphosphate (R02720, EC 3.6.1.66). Catalysed by XTP/dITP diphosphohydrolase: rdgB.
* Pantetheine <=> Pantetheine 4'-phosphate. ATP + Pantetheine <=> ADP + Pantetheine 4'-phosphate (R02971, EC 2.7.1.33). Catalysed by type III pantothenate kinase: HLV38_03235.
* UDP-N-acetylmuramoyl-L-alanine <=> UDP-N-acetylmuramate. ATP + UDP-N-acetylmuramate + L-Alanine <=> ADP + Orthophosphate + UDP-N-acetylmuramoyl-L-alanine (R03193, EC 6.3.2.8). Catalysed by UDP-N-acetylmuramate--alanine ligase: HLV38_07305.
* O-Acetyl-L-homoserine <=> L-Cystathionine. O-Acetyl-L-homoserine + L-Cysteine <=> L-Cystathionine + Acetate (R03217, EC 2.5.1.48). Catalysed by cystathionine gamma-synthase: HLV38_07005.
* 4-Trimethylammoniobutanal <=> 4-Trimethylammoniobutanoate. 4-Trimethylammoniobutanal + NAD+ + H2O <=> 4-Trimethylammoniobutanoate + NADH + H+ (R03283, EC 1.2.1.3). Catalysed by aldehyde dehydrogenase (NAD+): HLV38_02420.
* Carbamate <=> Carbamoyl phosphate. ATP + Carbamate <=> ADP + Carbamoyl phosphate (R01395, EC 2.7.2.2, 6.3.5.5). Catalysed by carbamate kinase: arcC; carbamoyl-phosphate synthase large subunit: carB; carbamoyl-phosphate synthase small subunit: carA.
* D-Allose 6-phosphate <=> D-Allulose 6-phosphate (R09030, EC 5.3.1.6). Catalysed by ribose 5-phosphate isomerase B: rpiB.
* L-Selenocysteine <=> L-Alanine + Hydrogen selenide. L-Selenocysteine + Reduced acceptor <=> Hydrogen selenide + L-Alanine + Acceptor (R03599, EC 4.4.1.16). Catalysed by cysteine desulfurase / selenocysteine lyase: sufS (HLV38_03750).
* Hydrogen selenide <=> Selenophosphoric acid. ATP + Hydrogen selenide + H2O <=> AMP + Selenophosphoric acid + Orthophosphate (R03595, EC 2.7.9.3). Catalysed by selenide, water dikinase: selD (HLV38_03335).
* Selenophosphoric acid <=> L-Selenocysteinyl-tRNA(Sec). L-Seryl-tRNA(Sec) + Selenophosphoric acid <=> L-Selenocysteinyl-tRNA(Sec) + Orthophosphate (R08219, EC 2.9.1.1). Catalysed by L-seryl-tRNA(Ser) seleniumtransferase: HLV38_03320.
* Glutaminyl-tRNA <=> L-Glutamyl-tRNA(Gln). Glutaminyl-tRNA + L-Glutamate + Orthophosphate + ADP <=> L-Glutamyl-tRNA(Gln) + L-Glutamine + ATP + H2O (R03905, EC 6.3.5.7). Catalysed by aspartyl-tRNA(Asn)/glutamyl-tRNA(Gln) amidotransferase subunit A: gatA (HLV38_06275); aspartyl-tRNA(Asn)/glutamyl-tRNA(Gln) amidotransferase subunit B: gatB (HLV38_06280); aspartyl-tRNA(Asn)/glutamyl-tRNA(Gln) amidotransferase subunit C: gatC (HLV38_06270).
* 2-Methylbut-2-enoyl-CoA <=> (S)-2-Methylbutanoyl-CoA. (S)-2-Methylbutanoyl-CoA + Acceptor <=> 2-Methylbut-2-enoyl-CoA + Reduced acceptor (R03172, EC 1.3.8.7). Catalysed by acyl-CoA dehydrogenase: HLV38_02590.
* 5-Hydroxyindoleacetaldehyde <=> 5-Hydroxyindoleacetate. 5-Hydroxyindoleacetaldehyde + NAD+ + H2O <=> 5-Hydroxyindoleacetate + H+ + NADH (R04903, EC 1.2.1.3). Catalysed by aldehyde dehydrogenase (NAD+): HLV38_02420.
* L-Selenocysteine <=> L-Selenocystathionine. O-Phosphorylhomoserine + L-Selenocysteine <=> L-Selenocystathionine + Orthophosphate (R04944, EC 2.5.1.48). Catalysed by cystathionine gamma-synthase: HLV38_07005.
* L-Selenocystathionine <=> Selenohomocysteine. L-Selenocystathionine + H2O <=> Selenohomocysteine + Ammonia + Pyruvate (R04941, EC 4.4.1.13). Catalysed by cysteine-S-conjugate beta-lyase: HLV38_07000.
* Selenohomocysteine <=> L-Selenomethionine. Selenohomocysteine + 5-Methyltetrahydropteroyltri-L-glutamate <=> L-Selenomethionine + Tetrahydropteroyltri-L-glutamate (R09365, EC 2.1.1.13, 2.1.1.14). Catalysed by 5-methyltetrahydrofolate--homocysteine methyltransferase: HLV38_02400; 5-methyltetrahydropteroyltriglutamate--homocysteine methyltransferase: HLV38_02580.
* L-Selenomethionine <=> Selenomethionyl-tRNA(Met). ATP + L-Selenomethionine + tRNA(Met) <=> AMP + Diphosphate + Selenomethionyl-tRNA(Met) (R04773, EC 6.1.1.10). Catalysed by methionyl-tRNA synthetase: metG (HLV38_03625), HLV38_06340.
* L-Selenocysteine <=> L-Selenocystathionine. O-Succinyl-L-homoserine + L-Selenocysteine <=> L-Selenocystathionine + Succinate (R04946, EC 2.5.1.48). Catalysed by cystathionine gamma-synthase: HLV38_07005.
* trans-3-Chloroacrylic acid <=> trans-3-Chloroallyl aldehyde. trans-3-Chloroallyl aldehyde + H2O <=> trans-3-Chloroacrylic acid + 2 H+ (R05237, EC 1.2.1.3). Catalysed by aldehyde dehydrogenase (NAD+): HLV38_02420.
* cis-3-Chloroacrylic acid <=> cis-3-Chloroallyl aldehyde. cis-3-Chloroallyl aldehyde + H2O <=> cis-3-Chloroacrylic acid + 2 H+ (R05238, EC 1.2.1.3). Catalysed by aldehyde dehydrogenase (NAD+): HLV38_02420.
* Chloroacetic acid <=> Chloroacetaldehyde. Chloroacetaldehyde + NAD+ + H2O <=> Chloroacetic acid + NADH + H+ (R05286, EC 1.2.1.3). Catalysed by aldehyde dehydrogenase (NAD+): HLV38_02420.
* Cobalt-precorrin 3 <=> Cobalt-precorrin 4. Cobalt-precorrin 3 + S-Adenosyl-L-methionine <=> Cobalt-precorrin 4 + S-Adenosyl-L-homocysteine (R05809, EC 2.1.1.131). Catalysed by precorrin-3B C17-methyltransferase / cobalt-factor III methyltransferase: cobJ.
* L-Allothreonine <=> Glycine. L-Allothreonine <=> Glycine + Acetaldehyde (R06171, EC 4.1.2.48). Catalysed by threonine aldolase: HLV38_05630.
* (S)-2-Aminobutanoate <=> 2-Oxobutanoate. (S)-2-Aminobutanoate + 2-Oxoglutarate <=> 2-Oxobutanoate + L-Glutamate (R10991, EC 2.6.1.42). Catalysed by branched-chain amino acid aminotransferase: HLV38_05720.
* (S)-2-Aminobutanoate <=> gamma-L-Glutamyl-L-2-aminobutyrate. ATP + L-Glutamate + (S)-2-Aminobutanoate <=> ADP + Orthophosphate + gamma-L-Glutamyl-L-2-aminobutyrate (R10993, EC 6.3.2.2). Catalysed by glutamate---cysteine ligase: HLV38_05675.
* Acyl-[acyl-carrier protein] <=> Acyl phosphate. Acyl-[acyl-carrier protein] + Orthophosphate <=> Acyl phosphate + Acyl-carrier protein (R12240, EC 2.3.1.274). Catalysed by phosphate acyltransferase: plsX (HLV38_00655).

Other genes on the map
* atpB (HLV38_04290): F0F1 ATP synthase subunit A [K02108]
* atpF (HLV38_04280): F0F1 ATP synthase subunit B [K02109]
* HLV38_04285: F0F1 ATP synthase subunit C [K02110]
* HLV38_04270: F0F1 ATP synthase subunit alpha [K02111; EC 7.1.2.2, 7.2.2.1]
* atpD (HLV38_04260): F0F1 ATP synthase subunit beta [K02112; EC 7.1.2.2, 7.2.2.1]
* HLV38_04255: F0F1 ATP synthase subunit epsilon [K02114]
* atpG (HLV38_04265): ATP synthase F1 subunit gamma [K02115]
* nagB (HLV38_07090): glucosamine-6-phosphate deaminase [K02564; EC 3.5.99.6]
* HLV38_07270: penicillin-binding protein 2 [K03587; EC 3.4.16.4]
* HLV38_06025: PASTA domain-containing protein [K05366; EC 2.4.99.28, 3.4.16.4]
* mrdA (HLV38_03405): penicillin-binding protein 2 [K05515; EC 3.4.16.4]
* HLV38_01600: D-alanyl-D-alanine carboxypeptidase [K07258; EC 3.4.16.4]

Modules complete in this genome
* Lysine biosynthesis, DAP dehydrogenase pathway, aspartate => lysine (M00526)
* Valine/isoleucine biosynthesis, pyruvate => valine / 2-oxobutanoate => isoleucine (M00019)
* Cysteine biosynthesis, serine => cysteine (M00021)
* Ornithine biosynthesis, glutamate => ornithine (M00028)
* Adenine ribonucleotide biosynthesis, IMP => ADP,ATP (M00049)
* Guanine ribonucleotide biosynthesis, IMP => GDP,GTP (M00050)
* Deoxyribonucleotide biosynthesis, ADP/GDP/CDP/UDP => dATP/dGTP/dCTP/dUTP (M00053)
* C1-unit interconversion, prokaryotes (M00140)
* Citrate cycle, first carbon oxidation, oxaloacetate => 2-oxoglutarate (M00010)
* PRPP biosynthesis, ribose-5P => PRPP (M00005)
* Pentose phosphate pathway, non-oxidative phase, fructose-6P => ribose-5P (M00007)
* Proline biosynthesis, glutamate => proline (M00015)
* Coenzyme A biosynthesis, pantothenate => CoA (M00120)
* UDP-Glc biosynthesis, Glc => UDP-Glc (M00549)
* Isoleucine biosynthesis, threonine => 2-oxobutanoate => isoleucine (M00570)
* Phosphate acetyltransferase-acetate kinase pathway, acetyl-CoA => acetate (M00579)
* Leucine biosynthesis, 2-oxoisovalerate => 2-oxoisocaproate (M00432)
* Pyruvate oxidation, pyruvate => acetyl-CoA (M00307)
* Arginine biosynthesis, ornithine => arginine (M00844)
* Pyrimidine deoxyribonucleotide biosynthesis, UDP => dTTP (M00938)
* UDP-GlcNAc biosynthesis, prokaryotes, Fru-6P => UDP-GlcNAc (M00909)
* Pyridoxal phosphate biosynthesis, R5P + glyceraldehyde-3P + glutamine => pyridoxal-P (M00916)
* Thiamine salvage pathway, HMP/HET => TMP (M00899)
* UDP-MurNAc biosynthesis, Fru-6P => UDP-MurNAc (M00995)
* UDP-Galf biosynthesis, UDP-Glc => UDP-Galf (M01004)

Related pathways
* Glycolysis / Gluconeogenesis; Citrate cycle (TCA cycle); Pentose phosphate pathway; Pentose and glucuronate interconversions; Fructose and mannose metabolism; Galactose metabolism; Fatty acid biosynthesis; Fatty acid degradation; Ubiquinone and other terpenoid-quinone biosynthesis; Oxidative phosphorylation; Arginine biosynthesis; Purine metabolism; Pyrimidine metabolism; Alanine, aspartate and glutamate metabolism; Glycine, serine and threonine metabolism; Monobactam biosynthesis; Cysteine and methionine metabolism; Valine, leucine and isoleucine degradation; Valine, leucine and isoleucine biosynthesis; Lysine biosynthesis; Lysine degradation; Arginine and proline metabolism; Carbapenem biosynthesis; Histidine metabolism; Phenylalanine metabolism; Tryptophan metabolism; Phenylalanine, tyrosine and tryptophan biosynthesis; Taurine and hypotaurine metabolism; Phosphonate and phosphinate metabolism; Selenocompound metabolism; D-Amino acid metabolism; Glutathione metabolism; Starch and sucrose metabolism; Amino sugar and nucleotide sugar metabolism; Streptomycin biosynthesis; O-Antigen nucleotide sugar biosynthesis; Exopolysaccharide biosynthesis; Peptidoglycan biosynthesis; Teichoic acid biosynthesis; Glycerolipid metabolism; Glycerophospholipid metabolism; Pyruvate metabolism; Chloroalkane and chloroalkene degradation; Glyoxylate and dicarboxylate metabolism; Propanoate metabolism; Styrene degradation; Butanoate metabolism; C5-Branched dibasic acid metabolism; One carbon pool by folate; Methane metabolism; Carbon fixation by Calvin cycle; Other carbon fixation pathways; Thiamine metabolism; Riboflavin metabolism; Vitamin B6 metabolism; Nicotinate and nicotinamide metabolism; Pantothenate and CoA biosynthesis; Biotin metabolism; Folate biosynthesis; Porphyrin metabolism; Terpenoid backbone biosynthesis; Nitrogen metabolism; Sulfur metabolism
